One subsystem of Cecum.out.p_ctg.gfa.seq.fa.len.linear.fa.bin.684 (ParkinsonLab/ChickenGIT_modeling), a genome-scale metabolic model of an organism or community that the file does not name: 3 reactions and 1 gene.

1. Biotin:CoA ligase (AMP-forming), EC 6.3.4.15
   ATP + BIOT -> PPi + Biotinyl-5-AMP  (cytosol)
   Genes: sequence_5_142784_143743

2. Biotinyl-5'-AMP:apo-[carboxylase] ligase (AMP-forming), EC 6.3.4.15
   Biotinyl-5-AMP + Apo-[carboxylase] -> H+ + AMP + Holo-[carboxylase]  (cytosol)
   Genes: sequence_5_142784_143743

3. Biotin:apo-[acetyl-CoA:carbondioxide ligase (ADP-forming)] ligase (AMP-forming), EC 6.3.4.15
   ATP + BIOT + Apo-[acetyl-CoA carboxylase] -> PPi + H+ + AMP + Holo-[acetyl-CoA carboxylase]  (cytosol)
   Genes: sequence_5_142784_143743

Subsystem: biotin-carboxyl carrier protein assembly